faecalibacterium_taiwanense (brovolia/bacmodel): pyrimidine deoxyribonucleotides de novo biosynthesis III
Organism: Faecalibacterium taiwanense
19 reactions and 8 genes.

1. ATP phosphohydrolase (protein-secreting), EC 7.1.2.2
   H2O + ATP → Phosphate + H+ + ADP  (cytosol)
   Genes: scaffold1_size448814_166 or scaffold5_size311984_25 or scaffold2_size492260_426 or scaffold5_size311984_191

2. ATP:2'-deoxy-5-hydroxymethylcytidine-5'-diphosphate phosphotransferase, EC 2.7.4.6
   ATP + 2'-Deoxy-5-hydroxymethylcytidine-5'-diphosphate ⇌ ADP + 2'-Deoxy-5-hydroxymethylcytidine-5'-triphosphate  (cytosol)
   Genes: scaffold5_size311984_64

3. ATP:UDP phosphotransferase, EC 2.7.4.6
   ATP + UDP ⇌ ADP + UTP  (cytosol)
   Genes: scaffold5_size311984_64

4. ATP:GDP phosphotransferase, EC 2.7.4.6
   ATP + GDP ⇌ ADP + GTP  (cytosol)
   Genes: scaffold5_size311984_64

5. ATP:nucleoside-diphosphate phosphotransferase, EC 2.7.4.6
   ATP + NDP ⇌ ADP + NTP  (cytosol)
   Genes: scaffold5_size311984_64

6. ATP:CDP phosphotransferase, EC 2.7.4.6
   ATP + CDP ⇌ ADP + CTP  (cytosol)
   Genes: scaffold5_size311984_64

7. ATP:IDP phosphotransferase, EC 2.7.4.6
   ATP + IDP ⇌ ADP + ITP  (cytosol)
   Genes: scaffold5_size311984_64

8. ATP:dTDP phosphotransferase, EC 2.7.4.6
   ATP + dTDP ⇌ ADP + TTP  (cytosol)
   Genes: scaffold5_size311984_64

9. ATP:dIDP phosphotransferase, EC 2.7.4.6
   ATP + dIDP ⇌ ADP + dITP  (cytosol)
   Genes: scaffold5_size311984_64

10. 5,10-methylenetetrahydrofolate,NADPH:dUMP C-methyltransferase, EC 2.1.1.148
   FADH2 + 5-10-Methylenetetrahydrofolate + dUMP → H+ + FAD + Tetrahydrofolate + dTMP  (cytosol)
   Genes: scaffold3_size318724_39

11. ATP:dADP phosphotransferase, EC 2.7.4.6
   ATP + dADP ⇌ ADP + dATP  (cytosol)
   Genes: scaffold5_size311984_64

12. ATP:dGDP phosphotransferase, EC 2.7.4.6
   ATP + dGDP ⇌ ADP + dGTP  (cytosol)
   Genes: scaffold5_size311984_64

13. ATP:dCDP phosphotransferase, EC 2.7.4.6
   ATP + dCDP ⇌ ADP + dCTP  (cytosol)
   Genes: scaffold5_size311984_64

14. ATP:dUDP phosphotransferase, EC 2.7.4.6
   ATP + dUDP ⇌ ADP + dUTP  (cytosol)
   Genes: scaffold5_size311984_64

15. 2'-Deoxyadenosine 5'-diphosphate:oxidized-thioredoxin 2'-oxidoreductase, EC 1.17.4.1
   ADP + trdrd → H2O + dADP + trdox  (cytosol)
   Genes: scaffold6_size222276_118 and scaffold6_size222276_119

16. 2'-Deoxyribonucleoside diphosphate:oxidized-thioredoxin 2'-oxidoreductase, EC 1.17.4.1
   H2O + trdox + 2'-Deoxyribonucleoside diphosphate ⇌ trdrd + Ribonucleoside diphosphate  (cytosol)
   Genes: scaffold6_size222276_118 and scaffold6_size222276_119

17. 2'-Deoxyguanosine 5'-diphosphate:oxidized-thioredoxin 2'-oxidoreductase, EC 1.17.4.1
   GDP + trdrd → H2O + dGDP + trdox  (cytosol)
   Genes: scaffold6_size222276_118 and scaffold6_size222276_119

18. 2'-Deoxyuridine 5'-diphosphate:oxidized-thioredoxin 2'-oxidoreductase, EC 1.17.4.1
   UDP + trdrd → H2O + dUDP + trdox  (cytosol)
   Genes: scaffold6_size222276_118 and scaffold6_size222276_119

19. 2'-Deoxycytidine diphosphate:oxidized-thioredoxin 2'-oxidoreductase, EC 1.17.4.1
   CDP + trdrd → H2O + dCDP + trdox  (cytosol)
   Genes: scaffold6_size222276_118 and scaffold6_size222276_119